29391.22 (emmamglass/PATHGENN): Arginine and proline metabolism
Organism: Gemella morbillorum
17 reactions and 22 genes.
The model file names no subsystems; reactions are grouped by the subsystem or pathway that their identifiers have in BiGG, VMH, KEGG or MetaCyc, so a group may be only a fragment of its pathway.
The model names genes by KEGG entries, such as nsh:GXM_10276. These are probably homologs, not this organism's own genes.

1. Ornithine Decarboxylase, EC 4.1.1.17
   Ornithine + H+ => Putrescine + CO2  (cytosol)
   Genes: nsh:GXM_10276

2. Acetyl-Coa:Putrescine N-Acetyltransferase, EC 2.3.1.57
   Acetyl-CoA + Putrescine => N-Acetylputrescine + CoA + H+  (cytosol)
   Genes: xpo:XPG1_1961 or bko:CKF48_12830 or tpk:JO40_09430 or ptt:VY86_15360 or palh:B1H58_12055

3. L-Ornithine Ammonia-Lyase (Cyclizing; L-Proline-Forming), EC 4.3.1.12
   Ornithine => L-Proline + NH3  (cytosol)
   Genes: gmo:NCTC11323_00989

4. 1-pyrroline-5-carboxylate reductase, EC 1.5.1.2
   NADP + L-Proline <=> 1-Pyrroline-5-carboxylate + NADPH + 2 H+  (cytosol)
   Genes: gmo:NCTC11323_00069 or fpla:A4U99_07255

5. 1-pyrroline-5-carboxylate reductase, EC 1.5.1.2
   NAD + L-Proline <=> NADH + 2 H+ + 1-Pyrroline-5-carboxylate  (cytosol)
   Genes: gmo:NCTC11323_00069 or fpla:A4U99_07255

6. Proline Racemase, EC 5.1.1.4
   L-Proline => D-Proline  (cytosol)
   Genes: gmo:NCTC11323_00117

7. 5-Aminopentanoate:lipoate oxidoreductase (cyclizing), EC 1.21.4.1
   (R)-Lipoic acid + 5-Aminopentanoate <=> D-Proline + Dihydrolipoate  (cytosol)
   Genes: ccha:ELD05_12230 or gsa:FOC50_03415 or gmo:NCTC11323_00111

8. HPROa, EC 1.5.1.2
   trans-4-Hydroxy-L-proline + NAD <=> 3-Hydroxy-L-1-pyrroline-5-carboxylate + NADH + 2 H+  (cytosol)
   Genes: gmo:NCTC11323_00069 or fpla:A4U99_07255

9. L-hydroxyproline dehydrogenase (NADP), EC 1.5.1.2
   NADP + trans-4-Hydroxy-L-proline <=> NADPH + 2 H+ + 3-Hydroxy-L-1-pyrroline-5-carboxylate  (cytosol)
   Genes: gmo:NCTC11323_00069 or fpla:A4U99_07255

10. 4-Guanidinobutanamide amidohydrolase, EC 3.5.1.4
   4-Guanidinobutanamide + H2O => 4-Guanidinobutanoate + NH3  (cytosol)
   Genes: vei:Veis_0353 or gmo:NCTC11323_00329 or lagg:B0E33_10030 or fbt:D770_25305

11. N4-Acetylaminobutanal:NAD+ oxidoreductase, EC 1.2.1.3
   N4-Acetylaminobutanal + H2O + NAD <=> 4-Acetamidobutanoate + NADH + 2 H+  (cytosol)
   Genes: gmo:NCTC11323_00755

12. 4-Aminobutyraldehyde:NAD+ oxidoreductase, EC 1.2.1.3
   4-Aminobutanal + H2O + NADP <=> GABA + NADPH + 2 H+  (cytosol)
   Genes: gmo:NCTC11323_00755

13. 1-pyrroline dehydrogenase, EC 1.2.1.-, 1.2.1.19, 1.2.1.3
   H2O + NAD + 4-Aminobutanal <=> NADH + 2 H+ + GABA  (cytosol)
   Genes: gmo:NCTC11323_00755

14. Urea-1-carboxylate amidohydrolase, EC 3.5.1.54
   Allophanate + H2O + 3 H+ => 2 CO2 + 2 NH3  (cytosol)
   Genes: ndp:E2C04_14660

15. L-erythro-4-Hydroxyglutamate:2-oxoglutarate aminotransferase, EC 2.6.1.1, 2.6.1.23
   (2S,4R)-2-amino-4-hydroxypentanedioate + 2-Oxoglutarate <=> (2R)-2-hydroxy-4-oxopentanedioate + L-Glutamate  (cytosol)
   Genes: gmo:NCTC11323_00845

16. Amino-Acid N-Acetyltransferase, EC 2.3.1.1
   Acetyl-CoA + L-Glutamate => N-Acetyl-L-glutamate + CoA + H+  (cytosol)
   Genes: lbn:LBUCD034_1232

17. rxn05124, EC 1.4.3.-, 1.4.3.M3
   gamma-L-Glutamylputrescine + H2O + O2 => gamma-glutamyl-gamma-butyraldehyde + NH3 + H2O2  (cytosol)
   Genes: bac:BamMC406_5161